modelPP_Glucoseoxidase (edkerk/pcSecYeastSpecies): Reactions with no subsystem (part 16 of 129)
Organism: Komagataella phaffii GS115
18094 reactions and 849 genes.

2626. PAS chr1-1 0220 OG M1 M9 cycle accumulation sec acc kar2p complex (PAS_chr1-1_0220_cycle_accumulation_sec_acc_Kar2p_complex)
   410 ATP + 410 H2O + PAS_chr1-1_0220_OG_M1_M9_misf2 => 410 ADP + 410 Phosphate + 410 H+ + PAS_chr1-1_0220_OG_M1_M9_misfolding_acc  (endoplasmic reticulum)

2627. PAS_chr1-1_0287_ERNG_NG_OSTC_complex ER N-glycosylation (PAS_chr1-1_0287_ERNG_NG_sec_OSTC_complex)
   2 (Glc)3(GlcNAc)2(Man)9(PP-Dol)1 + PAS_chr1-1_0287 => 2 Dolichyl phosphate + PAS_chr1-1_0287_G3M9  (endoplasmic reticulum)

2628. PAS_chr1-1_0287_ERNG_FLI_NG_Cwh41p_complex ER Glycan trimming I (PAS_chr1-1_0287_ERNG_FLI_NG_sec_Cwh41p_complex)
   2 H2O + PAS_chr1-1_0287_G3M9 => 2 D-Glucose + PAS_chr1-1_0287_G2M9  (endoplasmic reticulum)

2629. PAS_chr1-1_0287_ERNG_FLII_NG_Rot2p_complex ER Glycan trimming II (PAS_chr1-1_0287_ERNG_FLII_NG_sec_Rot2p_complex)
   2 H2O + PAS_chr1-1_0287_G2M9 => 2 D-Glucose + PAS_chr1-1_0287_G1M9  (endoplasmic reticulum)

2630. PAS_chr1-1_0287_ERNG_FLIII_NG_Rot2p_complex ER Glycan trimming III (PAS_chr1-1_0287_ERNG_FLIII_NG_sec_Rot2p_complex)
   2 H2O + PAS_chr1-1_0287_G1M9 => 2 D-Glucose + PAS_chr1-1_0287_M9  (endoplasmic reticulum)

2631. PAS_chr1-1_0287_ERNG_FLIV_NG_Mns1p_complex ER demanosylation I (PAS_chr1-1_0287_ERNG_FLIV_NG_sec_Mns1p_complex)
   2 H2O + PAS_chr1-1_0287_M9 => 2 D-Mannose + PAS_chr1-1_0287_M8  (endoplasmic reticulum)

2632. PAS_chr1-1_0287_M8_COPII_TransM_ERGL1B_sec_Sec12p_Sar1p_Sec23p_Sec24p_Bet1p_Bos1p_complex Pre budding complex forming for soluble proteins (PAS_chr1-1_0287_COPII_TransM_ERGL1B_sec_Sec12p_Sar1p_Sec23p_Sec24p_Bet1p_Bos1p_complex)
   H2O + GTP + PAS_chr1-1_0287_M8 => Phosphate + H+ + GDP + PAS_chr1-1_0287_M8_COP_coated  (endoplasmic reticulum)

2633. PAS_chr1-1_0287_M8_COPII_TransM_ERGL1B_sec_Sec12p_Sar1p_Shl23p_Lst1p_Bet1p_Bos1p_complex Pre budding complex forming for soluble proteins (PAS_chr1-1_0287_COPII_TransM_ERGL1B_sec_Sec12p_Sar1p_Shl23p_Lst1p_Bet1p_Bos1p_complex)
   H2O + GTP + PAS_chr1-1_0287_M8 => Phosphate + H+ + GDP + PAS_chr1-1_0287_M8_COP_coated  (endoplasmic reticulum)

2634. PAS chr1-1 0287 M9 ERAD misfold sec Kar2p complex (PAS_chr1-1_0287_misfold_ERAD_sec_Kar2p_complex)
   13 ATP + 13 H2O + PAS_chr1-1_0287_M9 => 13 ADP + 13 Phosphate + 13 H+ + PAS_chr1-1_0287_M9_misf  (endoplasmic reticulum)

2635. PAS chr1-1 0287 M9 ERAD2B (PAS_chr1-1_0287_ERAD2B)
   PAS_chr1-1_0287_M9_misf => PAS_chr1-1_0287_M9_misf_G1  (endoplasmic reticulum)

2636. PAS_chr1-1_0287_M9_ER demanosylation_s_ERAD3A_sec_Mns1p_complex (PAS_chr1-1_0287_ERAD3A_sec_Mns1p_complex)
   2 H2O + PAS_chr1-1_0287_M9_misf_G1 => 2 D-Mannose + PAS_chr1-1_0287_M9_misf_G2  (endoplasmic reticulum)

2637. PAS_chr1-1_0287_M9_ERNG_FL_NG_Htm1p_Pdi1P complex ER demanosylation (PAS_chr1-1_0287_ERAD4A_sec_Mnl1p_Pdi1p_complex)
   2 H2O + PAS_chr1-1_0287_M9_misf_G2 => 2 D-Mannose + PAS_chr1-1_0287_M9_misf_G3  (endoplasmic reticulum)

2638. PAS chr1-1 0287 M9 GPImisfoldII (PAS_chr1-1_0287_ERAD5B)
   PAS_chr1-1_0287_M9_misf_G3 => PAS_chr1-1_0287_M9_misf_G4  (endoplasmic reticulum)

2639. PAS_chr1-1_0287_M9_Survaliancecplx formation of misfoled protein_Yos9p_Hrd3p_Hrd1p_Usa1p_Der1p (PAS_chr1-1_0287_ERADL_sec_Ubc6p_Ubc7p_Yos9p_Hrd1p_Hrd3p_Der1p_Usa1p_complex)
   PAS_chr1-1_0287_M9_misf_G4 => PAS_chr1-1_0287_M9_misf_G5  (endoplasmic reticulum)

2640. PAS chr1-1 0287 M9 cycle accumulation (PAS_chr1-1_0287_cycle_accumulation)
   PAS_chr1-1_0287_M9_misf => PAS_chr1-1_0287_M9_misf2  (endoplasmic reticulum)

2641. PAS chr1-1 0287 M9 cycle accumulation sec acc kar2p complex (PAS_chr1-1_0287_cycle_accumulation_sec_acc_Kar2p_complex)
   130 ATP + 130 H2O + PAS_chr1-1_0287_M9_misf2 => 130 ADP + 130 Phosphate + 130 H+ + PAS_chr1-1_0287_M9_misfolding_acc  (endoplasmic reticulum)

2642. PAS_chr1-1_0341_ERNG_NG_OSTC_complex ER N-glycosylation (PAS_chr1-1_0341_ERNG_NG_sec_OSTC_complex)
   (Glc)3(GlcNAc)2(Man)9(PP-Dol)1 + PAS_chr1-1_0341 => Dolichyl phosphate + PAS_chr1-1_0341_G3M9  (endoplasmic reticulum)

2643. PAS_chr1-1_0341_ERNG_FLI_NG_Cwh41p_complex ER Glycan trimming I (PAS_chr1-1_0341_ERNG_FLI_NG_sec_Cwh41p_complex)
   H2O + PAS_chr1-1_0341_G3M9 => D-Glucose + PAS_chr1-1_0341_G2M9  (endoplasmic reticulum)

2644. PAS_chr1-1_0341_ERNG_FLII_NG_Rot2p_complex ER Glycan trimming II (PAS_chr1-1_0341_ERNG_FLII_NG_sec_Rot2p_complex)
   H2O + PAS_chr1-1_0341_G2M9 => D-Glucose + PAS_chr1-1_0341_G1M9  (endoplasmic reticulum)

2645. PAS_chr1-1_0341_ERNG_FLIII_NG_Rot2p_complex ER Glycan trimming III (PAS_chr1-1_0341_ERNG_FLIII_NG_sec_Rot2p_complex)
   H2O + PAS_chr1-1_0341_G1M9 => D-Glucose + PAS_chr1-1_0341_M9  (endoplasmic reticulum)

2646. PAS_chr1-1_0341_ERNG_FLIV_NG_Mns1p_complex ER demanosylation I (PAS_chr1-1_0341_ERNG_FLIV_NG_sec_Mns1p_complex)
   H2O + PAS_chr1-1_0341_M9 => D-Mannose + PAS_chr1-1_0341_M8  (endoplasmic reticulum)

2647. PAS_chr1-1_0341_M8_COPII_TransM_ERGL1B_sec_Sec12p_Sar1p_Sec23p_Sec24p_Bet1p_Bos1p_complex Pre budding complex forming for soluble proteins (PAS_chr1-1_0341_COPII_TransM_ERGL1B_sec_Sec12p_Sar1p_Sec23p_Sec24p_Bet1p_Bos1p_complex)
   H2O + GTP + PAS_chr1-1_0341_M8 => Phosphate + H+ + GDP + PAS_chr1-1_0341_M8_COP_coated  (endoplasmic reticulum)

2648. PAS_chr1-1_0341_M8_COPII_TransM_ERGL1B_sec_Sec12p_Sar1p_Shl23p_Lst1p_Bet1p_Bos1p_complex Pre budding complex forming for soluble proteins (PAS_chr1-1_0341_COPII_TransM_ERGL1B_sec_Sec12p_Sar1p_Shl23p_Lst1p_Bet1p_Bos1p_complex)
   H2O + GTP + PAS_chr1-1_0341_M8 => Phosphate + H+ + GDP + PAS_chr1-1_0341_M8_COP_coated  (endoplasmic reticulum)

2649. PAS chr1-1 0341 M9 ERAD misfold sec Kar2p complex (PAS_chr1-1_0341_misfold_ERAD_sec_Kar2p_complex)
   13 ATP + 13 H2O + PAS_chr1-1_0341_M9 => 13 ADP + 13 Phosphate + 13 H+ + PAS_chr1-1_0341_M9_misf  (endoplasmic reticulum)

2650. PAS chr1-1 0341 M9 ERAD2B (PAS_chr1-1_0341_ERAD2B)
   PAS_chr1-1_0341_M9_misf => PAS_chr1-1_0341_M9_misf_G1  (endoplasmic reticulum)

2651. PAS_chr1-1_0341_M9_ER demanosylation_s_ERAD3A_sec_Mns1p_complex (PAS_chr1-1_0341_ERAD3A_sec_Mns1p_complex)
   H2O + PAS_chr1-1_0341_M9_misf_G1 => D-Mannose + PAS_chr1-1_0341_M9_misf_G2  (endoplasmic reticulum)

2652. PAS_chr1-1_0341_M9_ERNG_FL_NG_Htm1p_Pdi1P complex ER demanosylation (PAS_chr1-1_0341_ERAD4A_sec_Mnl1p_Pdi1p_complex)
   H2O + PAS_chr1-1_0341_M9_misf_G2 => D-Mannose + PAS_chr1-1_0341_M9_misf_G3  (endoplasmic reticulum)

2653. PAS chr1-1 0341 M9 GPImisfoldII (PAS_chr1-1_0341_ERAD5B)
   PAS_chr1-1_0341_M9_misf_G3 => PAS_chr1-1_0341_M9_misf_G4  (endoplasmic reticulum)

2654. PAS_chr1-1_0341_M9_Survaliancecplx formation of misfoled protein_Yos9p_Hrd3p_Hrd1p_Usa1p_Der1p (PAS_chr1-1_0341_ERADL_sec_Ubc6p_Ubc7p_Yos9p_Hrd1p_Hrd3p_Der1p_Usa1p_complex)
   PAS_chr1-1_0341_M9_misf_G4 => PAS_chr1-1_0341_M9_misf_G5  (endoplasmic reticulum)

2655. PAS chr1-1 0341 M9 cycle accumulation (PAS_chr1-1_0341_cycle_accumulation)
   PAS_chr1-1_0341_M9_misf => PAS_chr1-1_0341_M9_misf2  (endoplasmic reticulum)

2656. PAS chr1-1 0341 M9 cycle accumulation sec acc kar2p complex (PAS_chr1-1_0341_cycle_accumulation_sec_acc_Kar2p_complex)
   130 ATP + 130 H2O + PAS_chr1-1_0341_M9_misf2 => 130 ADP + 130 Phosphate + 130 H+ + PAS_chr1-1_0341_M9_misfolding_acc  (endoplasmic reticulum)

2657. PAS_chr1-1_0395_ERNG_NG_OSTC_complex ER N-glycosylation (PAS_chr1-1_0395_ERNG_NG_sec_OSTC_complex)
   (Glc)3(GlcNAc)2(Man)9(PP-Dol)1 + PAS_chr1-1_0395 => Dolichyl phosphate + PAS_chr1-1_0395_G3M9  (endoplasmic reticulum)

2658. PAS_chr1-1_0395_ERNG_FLI_NG_Cwh41p_complex ER Glycan trimming I (PAS_chr1-1_0395_ERNG_FLI_NG_sec_Cwh41p_complex)
   H2O + PAS_chr1-1_0395_G3M9 => D-Glucose + PAS_chr1-1_0395_G2M9  (endoplasmic reticulum)

2659. PAS_chr1-1_0395_ERNG_FLII_NG_Rot2p_complex ER Glycan trimming II (PAS_chr1-1_0395_ERNG_FLII_NG_sec_Rot2p_complex)
   H2O + PAS_chr1-1_0395_G2M9 => D-Glucose + PAS_chr1-1_0395_G1M9  (endoplasmic reticulum)

2660. PAS_chr1-1_0395_ERNG_FLIII_NG_Rot2p_complex ER Glycan trimming III (PAS_chr1-1_0395_ERNG_FLIII_NG_sec_Rot2p_complex)
   H2O + PAS_chr1-1_0395_G1M9 => D-Glucose + PAS_chr1-1_0395_M9  (endoplasmic reticulum)

2661. PAS_chr1-1_0395_ERNG_FLIV_NG_Mns1p_complex ER demanosylation I (PAS_chr1-1_0395_ERNG_FLIV_NG_sec_Mns1p_complex)
   H2O + PAS_chr1-1_0395_M9 => D-Mannose + PAS_chr1-1_0395_M8  (endoplasmic reticulum)

2662. PAS_chr1-1_0395_M8_COPII_TransM_ERGL1B_sec_Sec12p_Sar1p_Sec23p_Sec24p_Bet1p_Bos1p_complex Pre budding complex forming for soluble proteins (PAS_chr1-1_0395_COPII_TransM_ERGL1B_sec_Sec12p_Sar1p_Sec23p_Sec24p_Bet1p_Bos1p_complex)
   H2O + GTP + PAS_chr1-1_0395_M8 => Phosphate + H+ + GDP + PAS_chr1-1_0395_M8_COP_coated  (endoplasmic reticulum)

2663. PAS_chr1-1_0395_M8_COPII_TransM_ERGL1B_sec_Sec12p_Sar1p_Shl23p_Lst1p_Bet1p_Bos1p_complex Pre budding complex forming for soluble proteins (PAS_chr1-1_0395_COPII_TransM_ERGL1B_sec_Sec12p_Sar1p_Shl23p_Lst1p_Bet1p_Bos1p_complex)
   H2O + GTP + PAS_chr1-1_0395_M8 => Phosphate + H+ + GDP + PAS_chr1-1_0395_M8_COP_coated  (endoplasmic reticulum)

2664. PAS chr1-1 0395 M9 ERAD misfold sec Kar2p complex (PAS_chr1-1_0395_misfold_ERAD_sec_Kar2p_complex)
   16 ATP + 16 H2O + PAS_chr1-1_0395_M9 => 16 ADP + 16 Phosphate + 16 H+ + PAS_chr1-1_0395_M9_misf  (endoplasmic reticulum)

2665. PAS chr1-1 0395 M9 ERAD2B (PAS_chr1-1_0395_ERAD2B)
   PAS_chr1-1_0395_M9_misf => PAS_chr1-1_0395_M9_misf_G1  (endoplasmic reticulum)

2666. PAS_chr1-1_0395_M9_ER demanosylation_s_ERAD3A_sec_Mns1p_complex (PAS_chr1-1_0395_ERAD3A_sec_Mns1p_complex)
   H2O + PAS_chr1-1_0395_M9_misf_G1 => D-Mannose + PAS_chr1-1_0395_M9_misf_G2  (endoplasmic reticulum)

2667. PAS_chr1-1_0395_M9_ERNG_FL_NG_Htm1p_Pdi1P complex ER demanosylation (PAS_chr1-1_0395_ERAD4A_sec_Mnl1p_Pdi1p_complex)
   H2O + PAS_chr1-1_0395_M9_misf_G2 => D-Mannose + PAS_chr1-1_0395_M9_misf_G3  (endoplasmic reticulum)

2668. PAS chr1-1 0395 M9 GPImisfoldII (PAS_chr1-1_0395_ERAD5B)
   PAS_chr1-1_0395_M9_misf_G3 => PAS_chr1-1_0395_M9_misf_G4  (endoplasmic reticulum)

2669. PAS_chr1-1_0395_M9_Survaliancecplx formation of misfoled protein_Yos9p_Hrd3p_Hrd1p_Usa1p_Der1p (PAS_chr1-1_0395_ERADL_sec_Ubc6p_Ubc7p_Yos9p_Hrd1p_Hrd3p_Der1p_Usa1p_complex)
   PAS_chr1-1_0395_M9_misf_G4 => PAS_chr1-1_0395_M9_misf_G5  (endoplasmic reticulum)

2670. PAS chr1-1 0395 M9 cycle accumulation (PAS_chr1-1_0395_cycle_accumulation)
   PAS_chr1-1_0395_M9_misf => PAS_chr1-1_0395_M9_misf2  (endoplasmic reticulum)

2671. PAS chr1-1 0395 M9 cycle accumulation sec acc kar2p complex (PAS_chr1-1_0395_cycle_accumulation_sec_acc_Kar2p_complex)
   160 ATP + 160 H2O + PAS_chr1-1_0395_M9_misf2 => 160 ADP + 160 Phosphate + 160 H+ + PAS_chr1-1_0395_M9_misfolding_acc  (endoplasmic reticulum)

2672. PAS_chr1-1_0418_ERNG_NG_OSTC_complex ER N-glycosylation (PAS_chr1-1_0418_ERNG_NG_sec_OSTC_complex)
   (Glc)3(GlcNAc)2(Man)9(PP-Dol)1 + PAS_chr1-1_0418 => Dolichyl phosphate + PAS_chr1-1_0418_G3M9  (endoplasmic reticulum)

2673. PAS_chr1-1_0418_ERNG_FLI_NG_Cwh41p_complex ER Glycan trimming I (PAS_chr1-1_0418_ERNG_FLI_NG_sec_Cwh41p_complex)
   H2O + PAS_chr1-1_0418_G3M9 => D-Glucose + PAS_chr1-1_0418_G2M9  (endoplasmic reticulum)

2674. PAS_chr1-1_0418_ERNG_FLII_NG_Rot2p_complex ER Glycan trimming II (PAS_chr1-1_0418_ERNG_FLII_NG_sec_Rot2p_complex)
   H2O + PAS_chr1-1_0418_G2M9 => D-Glucose + PAS_chr1-1_0418_G1M9  (endoplasmic reticulum)

2675. PAS_chr1-1_0418_ERNG_FLIII_NG_Rot2p_complex ER Glycan trimming III (PAS_chr1-1_0418_ERNG_FLIII_NG_sec_Rot2p_complex)
   H2O + PAS_chr1-1_0418_G1M9 => D-Glucose + PAS_chr1-1_0418_M9  (endoplasmic reticulum)

2676. PAS_chr1-1_0418_ERNG_FLIV_NG_Mns1p_complex ER demanosylation I (PAS_chr1-1_0418_ERNG_FLIV_NG_sec_Mns1p_complex)
   H2O + PAS_chr1-1_0418_M9 => D-Mannose + PAS_chr1-1_0418_M8  (endoplasmic reticulum)

2677. PAS_chr1-1_0418_M8_COPII_TransM_ERGL1B_sec_Sec12p_Sar1p_Sec23p_Sec24p_Bet1p_Bos1p_complex Pre budding complex forming for soluble proteins (PAS_chr1-1_0418_COPII_TransM_ERGL1B_sec_Sec12p_Sar1p_Sec23p_Sec24p_Bet1p_Bos1p_complex)
   H2O + GTP + PAS_chr1-1_0418_M8 => Phosphate + H+ + GDP + PAS_chr1-1_0418_M8_COP_coated  (endoplasmic reticulum)

2678. PAS_chr1-1_0418_M8_COPII_TransM_ERGL1B_sec_Sec12p_Sar1p_Shl23p_Lst1p_Bet1p_Bos1p_complex Pre budding complex forming for soluble proteins (PAS_chr1-1_0418_COPII_TransM_ERGL1B_sec_Sec12p_Sar1p_Shl23p_Lst1p_Bet1p_Bos1p_complex)
   H2O + GTP + PAS_chr1-1_0418_M8 => Phosphate + H+ + GDP + PAS_chr1-1_0418_M8_COP_coated  (endoplasmic reticulum)

2679. PAS chr1-1 0418 M9 ERAD misfold sec Kar2p complex (PAS_chr1-1_0418_misfold_ERAD_sec_Kar2p_complex)
   7 ATP + 7 H2O + PAS_chr1-1_0418_M9 => 7 ADP + 7 Phosphate + 7 H+ + PAS_chr1-1_0418_M9_misf  (endoplasmic reticulum)

2680. PAS chr1-1 0418 M9 ERAD2B (PAS_chr1-1_0418_ERAD2B)
   PAS_chr1-1_0418_M9_misf => PAS_chr1-1_0418_M9_misf_G1  (endoplasmic reticulum)

2681. PAS_chr1-1_0418_M9_ER demanosylation_s_ERAD3A_sec_Mns1p_complex (PAS_chr1-1_0418_ERAD3A_sec_Mns1p_complex)
   H2O + PAS_chr1-1_0418_M9_misf_G1 => D-Mannose + PAS_chr1-1_0418_M9_misf_G2  (endoplasmic reticulum)

2682. PAS_chr1-1_0418_M9_ERNG_FL_NG_Htm1p_Pdi1P complex ER demanosylation (PAS_chr1-1_0418_ERAD4A_sec_Mnl1p_Pdi1p_complex)
   H2O + PAS_chr1-1_0418_M9_misf_G2 => D-Mannose + PAS_chr1-1_0418_M9_misf_G3  (endoplasmic reticulum)

2683. PAS chr1-1 0418 M9 GPImisfoldII (PAS_chr1-1_0418_ERAD5B)
   PAS_chr1-1_0418_M9_misf_G3 => PAS_chr1-1_0418_M9_misf_G4  (endoplasmic reticulum)

2684. PAS_chr1-1_0418_M9_Survaliancecplx formation of misfoled protein_Yos9p_Hrd3p_Hrd1p_Usa1p_Der1p (PAS_chr1-1_0418_ERADL_sec_Ubc6p_Ubc7p_Yos9p_Hrd1p_Hrd3p_Der1p_Usa1p_complex)
   PAS_chr1-1_0418_M9_misf_G4 => PAS_chr1-1_0418_M9_misf_G5  (endoplasmic reticulum)

2685. PAS chr1-1 0418 M9 cycle accumulation (PAS_chr1-1_0418_cycle_accumulation)
   PAS_chr1-1_0418_M9_misf => PAS_chr1-1_0418_M9_misf2  (endoplasmic reticulum)

2686. PAS chr1-1 0418 M9 cycle accumulation sec acc kar2p complex (PAS_chr1-1_0418_cycle_accumulation_sec_acc_Kar2p_complex)
   70 ATP + 70 H2O + PAS_chr1-1_0418_M9_misf2 => 70 ADP + 70 Phosphate + 70 H+ + PAS_chr1-1_0418_M9_misfolding_acc  (endoplasmic reticulum)

2687. PAS_chr1-1_0420_ERNG_NG_OSTC_complex ER N-glycosylation (PAS_chr1-1_0420_ERNG_NG_sec_OSTC_complex)
   (Glc)3(GlcNAc)2(Man)9(PP-Dol)1 + PAS_chr1-1_0420 => Dolichyl phosphate + PAS_chr1-1_0420_G3M9  (endoplasmic reticulum)

2688. PAS_chr1-1_0420_ERNG_FLI_NG_Cwh41p_complex ER Glycan trimming I (PAS_chr1-1_0420_ERNG_FLI_NG_sec_Cwh41p_complex)
   H2O + PAS_chr1-1_0420_G3M9 => D-Glucose + PAS_chr1-1_0420_G2M9  (endoplasmic reticulum)

2689. PAS_chr1-1_0420_ERNG_FLII_NG_Rot2p_complex ER Glycan trimming II (PAS_chr1-1_0420_ERNG_FLII_NG_sec_Rot2p_complex)
   H2O + PAS_chr1-1_0420_G2M9 => D-Glucose + PAS_chr1-1_0420_G1M9  (endoplasmic reticulum)

2690. PAS_chr1-1_0420_ERNG_FLIII_NG_Rot2p_complex ER Glycan trimming III (PAS_chr1-1_0420_ERNG_FLIII_NG_sec_Rot2p_complex)
   H2O + PAS_chr1-1_0420_G1M9 => D-Glucose + PAS_chr1-1_0420_M9  (endoplasmic reticulum)

2691. PAS_chr1-1_0420_ERNG_FLIV_NG_Mns1p_complex ER demanosylation I (PAS_chr1-1_0420_ERNG_FLIV_NG_sec_Mns1p_complex)
   H2O + PAS_chr1-1_0420_M9 => D-Mannose + PAS_chr1-1_0420_M8  (endoplasmic reticulum)

2692. PAS_chr1-1_0420_M8_COPII_TransM_ERGL1B_sec_Sec12p_Sar1p_Sec23p_Sec24p_Bet1p_Bos1p_complex Pre budding complex forming for soluble proteins (PAS_chr1-1_0420_COPII_TransM_ERGL1B_sec_Sec12p_Sar1p_Sec23p_Sec24p_Bet1p_Bos1p_complex)
   H2O + GTP + PAS_chr1-1_0420_M8 => Phosphate + H+ + GDP + PAS_chr1-1_0420_M8_COP_coated  (endoplasmic reticulum)

2693. PAS_chr1-1_0420_M8_COPII_TransM_ERGL1B_sec_Sec12p_Sar1p_Shl23p_Lst1p_Bet1p_Bos1p_complex Pre budding complex forming for soluble proteins (PAS_chr1-1_0420_COPII_TransM_ERGL1B_sec_Sec12p_Sar1p_Shl23p_Lst1p_Bet1p_Bos1p_complex)
   H2O + GTP + PAS_chr1-1_0420_M8 => Phosphate + H+ + GDP + PAS_chr1-1_0420_M8_COP_coated  (endoplasmic reticulum)

2694. PAS chr1-1 0420 M9 ERAD misfold sec Kar2p complex (PAS_chr1-1_0420_misfold_ERAD_sec_Kar2p_complex)
   7 ATP + 7 H2O + PAS_chr1-1_0420_M9 => 7 ADP + 7 Phosphate + 7 H+ + PAS_chr1-1_0420_M9_misf  (endoplasmic reticulum)

2695. PAS chr1-1 0420 M9 ERAD2B (PAS_chr1-1_0420_ERAD2B)
   PAS_chr1-1_0420_M9_misf => PAS_chr1-1_0420_M9_misf_G1  (endoplasmic reticulum)

2696. PAS_chr1-1_0420_M9_ER demanosylation_s_ERAD3A_sec_Mns1p_complex (PAS_chr1-1_0420_ERAD3A_sec_Mns1p_complex)
   H2O + PAS_chr1-1_0420_M9_misf_G1 => D-Mannose + PAS_chr1-1_0420_M9_misf_G2  (endoplasmic reticulum)

2697. PAS_chr1-1_0420_M9_ERNG_FL_NG_Htm1p_Pdi1P complex ER demanosylation (PAS_chr1-1_0420_ERAD4A_sec_Mnl1p_Pdi1p_complex)
   H2O + PAS_chr1-1_0420_M9_misf_G2 => D-Mannose + PAS_chr1-1_0420_M9_misf_G3  (endoplasmic reticulum)

2698. PAS chr1-1 0420 M9 GPImisfoldII (PAS_chr1-1_0420_ERAD5B)
   PAS_chr1-1_0420_M9_misf_G3 => PAS_chr1-1_0420_M9_misf_G4  (endoplasmic reticulum)

2699. PAS chr1-1 0420 M9 sec Ubc6p Ubc7p Hrd1p Hrd3p Der1p complex (PAS_chr1-1_0420_ERADM_sec_Ubc6p_Ubc7p_Hrd1p_Hrd3p_Der1p_complex)
   PAS_chr1-1_0420_M9_misf_G4 => PAS_chr1-1_0420_M9_misf_G5  (endoplasmic reticulum)

2700. PAS chr1-1 0420 M9 ERADM2 sec Ubc6p Ubc7p Doa10p complex (PAS_chr1-1_0420_ERADM2_sec_Ubc6p_Ubc7p_Doa10p_complex)
   PAS_chr1-1_0420_M9_misf_G4 => PAS_chr1-1_0420_M9_misf_G5  (endoplasmic reticulum)

2701. PAS chr1-1 0420 M9 cycle accumulation (PAS_chr1-1_0420_cycle_accumulation)
   PAS_chr1-1_0420_M9_misf => PAS_chr1-1_0420_M9_misf2  (endoplasmic reticulum)

2702. PAS chr1-1 0420 M9 cycle accumulation sec acc kar2p complex (PAS_chr1-1_0420_cycle_accumulation_sec_acc_Kar2p_complex)
   70 ATP + 70 H2O + PAS_chr1-1_0420_M9_misf2 => 70 ADP + 70 Phosphate + 70 H+ + PAS_chr1-1_0420_M9_misfolding_acc  (endoplasmic reticulum)

2703. PAS_chr1-1_0428_ERNG_NG_OSTC_complex ER N-glycosylation (PAS_chr1-1_0428_ERNG_NG_sec_OSTC_complex)
   2 (Glc)3(GlcNAc)2(Man)9(PP-Dol)1 + PAS_chr1-1_0428 => 2 Dolichyl phosphate + PAS_chr1-1_0428_G3M9  (endoplasmic reticulum)

2704. PAS_chr1-1_0428_ERNG_FLI_NG_Cwh41p_complex ER Glycan trimming I (PAS_chr1-1_0428_ERNG_FLI_NG_sec_Cwh41p_complex)
   2 H2O + PAS_chr1-1_0428_G3M9 => 2 D-Glucose + PAS_chr1-1_0428_G2M9  (endoplasmic reticulum)

2705. PAS_chr1-1_0428_ERNG_FLII_NG_Rot2p_complex ER Glycan trimming II (PAS_chr1-1_0428_ERNG_FLII_NG_sec_Rot2p_complex)
   2 H2O + PAS_chr1-1_0428_G2M9 => 2 D-Glucose + PAS_chr1-1_0428_G1M9  (endoplasmic reticulum)

2706. PAS_chr1-1_0428_ERNG_FLIII_NG_Rot2p_complex ER Glycan trimming III (PAS_chr1-1_0428_ERNG_FLIII_NG_sec_Rot2p_complex)
   2 H2O + PAS_chr1-1_0428_G1M9 => 2 D-Glucose + PAS_chr1-1_0428_M9  (endoplasmic reticulum)

2707. PAS_chr1-1_0428_ERNG_FLIV_NG_Mns1p_complex ER demanosylation I (PAS_chr1-1_0428_ERNG_FLIV_NG_sec_Mns1p_complex)
   2 H2O + PAS_chr1-1_0428_M9 => 2 D-Mannose + PAS_chr1-1_0428_M8  (endoplasmic reticulum)

2708. PAS_chr1-1_0428_M8_COPII_TransM_ERGL1B_sec_Sec12p_Sar1p_Sec23p_Sec24p_Bet1p_Bos1p_complex Pre budding complex forming for soluble proteins (PAS_chr1-1_0428_COPII_TransM_ERGL1B_sec_Sec12p_Sar1p_Sec23p_Sec24p_Bet1p_Bos1p_complex)
   H2O + GTP + PAS_chr1-1_0428_M8 => Phosphate + H+ + GDP + PAS_chr1-1_0428_M8_COP_coated  (endoplasmic reticulum)

2709. PAS_chr1-1_0428_M8_COPII_TransM_ERGL1B_sec_Sec12p_Sar1p_Shl23p_Lst1p_Bet1p_Bos1p_complex Pre budding complex forming for soluble proteins (PAS_chr1-1_0428_COPII_TransM_ERGL1B_sec_Sec12p_Sar1p_Shl23p_Lst1p_Bet1p_Bos1p_complex)
   H2O + GTP + PAS_chr1-1_0428_M8 => Phosphate + H+ + GDP + PAS_chr1-1_0428_M8_COP_coated  (endoplasmic reticulum)

2710. PAS chr1-1 0428 M9 ERAD misfold sec Kar2p complex (PAS_chr1-1_0428_misfold_ERAD_sec_Kar2p_complex)
   27 ATP + 27 H2O + PAS_chr1-1_0428_M9 => 27 ADP + 27 Phosphate + 27 H+ + PAS_chr1-1_0428_M9_misf  (endoplasmic reticulum)

2711. PAS chr1-1 0428 M9 ERAD2B (PAS_chr1-1_0428_ERAD2B)
   PAS_chr1-1_0428_M9_misf => PAS_chr1-1_0428_M9_misf_G1  (endoplasmic reticulum)

2712. PAS_chr1-1_0428_M9_ER demanosylation_s_ERAD3A_sec_Mns1p_complex (PAS_chr1-1_0428_ERAD3A_sec_Mns1p_complex)
   2 H2O + PAS_chr1-1_0428_M9_misf_G1 => 2 D-Mannose + PAS_chr1-1_0428_M9_misf_G2  (endoplasmic reticulum)

2713. PAS_chr1-1_0428_M9_ERNG_FL_NG_Htm1p_Pdi1P complex ER demanosylation (PAS_chr1-1_0428_ERAD4A_sec_Mnl1p_Pdi1p_complex)
   2 H2O + PAS_chr1-1_0428_M9_misf_G2 => 2 D-Mannose + PAS_chr1-1_0428_M9_misf_G3  (endoplasmic reticulum)

2714. PAS chr1-1 0428 M9 GPImisfoldII (PAS_chr1-1_0428_ERAD5B)
   PAS_chr1-1_0428_M9_misf_G3 => PAS_chr1-1_0428_M9_misf_G4  (endoplasmic reticulum)

2715. PAS_chr1-1_0428_M9_Survaliancecplx formation of misfoled protein_Yos9p_Hrd3p_Hrd1p_Usa1p_Der1p (PAS_chr1-1_0428_ERADL_sec_Ubc6p_Ubc7p_Yos9p_Hrd1p_Hrd3p_Der1p_Usa1p_complex)
   PAS_chr1-1_0428_M9_misf_G4 => PAS_chr1-1_0428_M9_misf_G5  (endoplasmic reticulum)

2716. PAS chr1-1 0428 M9 cycle accumulation (PAS_chr1-1_0428_cycle_accumulation)
   PAS_chr1-1_0428_M9_misf => PAS_chr1-1_0428_M9_misf2  (endoplasmic reticulum)

2717. PAS chr1-1 0428 M9 cycle accumulation sec acc kar2p complex (PAS_chr1-1_0428_cycle_accumulation_sec_acc_Kar2p_complex)
   270 ATP + 270 H2O + PAS_chr1-1_0428_M9_misf2 => 270 ADP + 270 Phosphate + 270 H+ + PAS_chr1-1_0428_M9_misfolding_acc  (endoplasmic reticulum)

2718. PAS_chr1-1_0447_DSB_OG_M1_ERNG_NG_OSTC_complex ER N-glycosylation (PAS_chr1-1_0447_ERNG_NG_sec_OSTC_complex)
   (Glc)3(GlcNAc)2(Man)9(PP-Dol)1 + PAS_chr1-1_0447_DSB_OG_M1 => Dolichyl phosphate + PAS_chr1-1_0447_DSB_OG_M1_G3M9  (endoplasmic reticulum)

2719. PAS_chr1-1_0447_DSB_OG_M1_ERNG_FLI_NG_Cwh41p_complex ER Glycan trimming I (PAS_chr1-1_0447_ERNG_FLI_NG_sec_Cwh41p_complex)
   H2O + PAS_chr1-1_0447_DSB_OG_M1_G3M9 => D-Glucose + PAS_chr1-1_0447_DSB_OG_M1_G2M9  (endoplasmic reticulum)

2720. PAS_chr1-1_0447_DSB_OG_M1_ERNG_FLII_NG_Rot2p_complex ER Glycan trimming II (PAS_chr1-1_0447_ERNG_FLII_NG_sec_Rot2p_complex)
   H2O + PAS_chr1-1_0447_DSB_OG_M1_G2M9 => D-Glucose + PAS_chr1-1_0447_DSB_OG_M1_G1M9  (endoplasmic reticulum)

2721. PAS_chr1-1_0447_DSB_OG_M1_ERNG_FLIII_NG_Rot2p_complex ER Glycan trimming III (PAS_chr1-1_0447_ERNG_FLIII_NG_sec_Rot2p_complex)
   H2O + PAS_chr1-1_0447_DSB_OG_M1_G1M9 => D-Glucose + PAS_chr1-1_0447_DSB_OG_M1_M9  (endoplasmic reticulum)

2722. PAS_chr1-1_0447_DSB_OG_M1_ERNG_FLIV_NG_Mns1p_complex ER demanosylation I (PAS_chr1-1_0447_ERNG_FLIV_NG_sec_Mns1p_complex)
   H2O + PAS_chr1-1_0447_DSB_OG_M1_M9 => D-Mannose + PAS_chr1-1_0447_DSB_OG_M1_M8  (endoplasmic reticulum)

2723. PAS_chr1-1_0447_DSB_OG_M1_M8_s_COPII_normal_ERGL1A_sec_Sec12p_Sar1p_Sec23p_Sec24p_Erv29p_Bet1p_Bos1p_complex Pre budding complex forming for soluble proteins (PAS_chr1-1_0447_COPII_normal_ERGL1A_sec_Sec12p_Sar1p_Sec23p_Sec24p_Erv29p_Bet1p_Bos1p_complex)
   H2O + GTP + PAS_chr1-1_0447_DSB_OG_M1_M8 => Phosphate + H+ + GDP + PAS_chr1-1_0447_DSB_OG_M1_M8_COP_coated  (endoplasmic reticulum)

2724. PAS_chr1-1_0447_DSB_OG_M1_M8_s_COPII_normal_ERGL1A_sec_Sec12p_Sar1p_Shl23p_Lst1p_Erv29p_Bet1p_Bos1p_complex Pre budding complex forming for soluble proteins (PAS_chr1-1_0447_COPII_normal_ERGL1A_sec_Sec12p_Sar1p_Shl23p_Lst1p_Erv29p_Bet1p_Bos1p_complex)
   H2O + GTP + PAS_chr1-1_0447_DSB_OG_M1_M8 => Phosphate + H+ + GDP + PAS_chr1-1_0447_DSB_OG_M1_M8_COP_coated  (endoplasmic reticulum)

2725. PAS chr1-1 0447 DSB OG M1 M9 ERAD misfold sec Kar2p complex (PAS_chr1-1_0447_misfold_ERAD_sec_Kar2p_complex)
   9 ATP + 9 H2O + PAS_chr1-1_0447_DSB_OG_M1_M9 => 9 ADP + 9 Phosphate + 9 H+ + PAS_chr1-1_0447_DSB_OG_M1_M9_misf  (endoplasmic reticulum)

2726. PAS chr1-1 0447 DSB OG M1 M9 ERAD2A sec Pdi1p complex (PAS_chr1-1_0447_ERAD2A_sec_Pdi1p_complex)
   2 Reduced glutathione + PAS_chr1-1_0447_DSB_OG_M1_M9_misf => 2 H+ + Oxidized glutathione + PAS_chr1-1_0447_DSB_OG_M1_M9_misf_G1  (endoplasmic reticulum)

2727. PAS_chr1-1_0447_DSB_OG_M1_M9_ER demanosylation_s_ERAD3A_sec_Mns1p_complex (PAS_chr1-1_0447_ERAD3A_sec_Mns1p_complex)
   H2O + PAS_chr1-1_0447_DSB_OG_M1_M9_misf_G1 => D-Mannose + PAS_chr1-1_0447_DSB_OG_M1_M9_misf_G2  (endoplasmic reticulum)

2728. PAS_chr1-1_0447_DSB_OG_M1_M9_ERNG_FL_NG_Htm1p_Pdi1P complex ER demanosylation (PAS_chr1-1_0447_ERAD4A_sec_Mnl1p_Pdi1p_complex)
   H2O + PAS_chr1-1_0447_DSB_OG_M1_M9_misf_G2 => D-Mannose + PAS_chr1-1_0447_DSB_OG_M1_M9_misf_G3  (endoplasmic reticulum)

2729. PAS chr1-1 0447 DSB OG M1 M9 GPImisfoldII (PAS_chr1-1_0447_ERAD5B)
   PAS_chr1-1_0447_DSB_OG_M1_M9_misf_G3 => PAS_chr1-1_0447_DSB_OG_M1_M9_misf_G4  (endoplasmic reticulum)

2730. PAS_chr1-1_0447_DSB_OG_M1_M9_Survaliancecplx formation of misfoled protein_Yos9p_Hrd3p_Hrd1p_Usa1p_Der1p (PAS_chr1-1_0447_ERADL_sec_Ubc6p_Ubc7p_Yos9p_Hrd1p_Hrd3p_Der1p_Usa1p_complex)
   PAS_chr1-1_0447_DSB_OG_M1_M9_misf_G4 => PAS_chr1-1_0447_DSB_OG_M1_M9_misf_G5  (endoplasmic reticulum)

2731. PAS chr1-1 0447 DSB OG M1 M9 cycle accumulation sec pdi1p ero1p complex (PAS_chr1-1_0447_cycle_accumulation_sec_pdi1p_ero1p_complex)
   10 Oxygen + 20 Reduced glutathione + PAS_chr1-1_0447_DSB_OG_M1_M9_misf => 10 H2O2 + 10 Oxidized glutathione + PAS_chr1-1_0447_DSB_OG_M1_M9_misf2  (endoplasmic reticulum)

2732. PAS chr1-1 0447 DSB OG M1 M9 cycle accumulation sec acc kar2p complex (PAS_chr1-1_0447_cycle_accumulation_sec_acc_Kar2p_complex)
   90 ATP + 90 H2O + PAS_chr1-1_0447_DSB_OG_M1_M9_misf2 => 90 ADP + 90 Phosphate + 90 H+ + PAS_chr1-1_0447_DSB_OG_M1_M9_misfolding_acc  (endoplasmic reticulum)

2733. PAS_chr1-3_0066_ERNG_NG_OSTC_complex ER N-glycosylation (PAS_chr1-3_0066_ERNG_NG_sec_OSTC_complex)
   2 (Glc)3(GlcNAc)2(Man)9(PP-Dol)1 + PAS_chr1-3_0066 => 2 Dolichyl phosphate + PAS_chr1-3_0066_G3M9  (endoplasmic reticulum)

2734. PAS_chr1-3_0066_ERNG_FLI_NG_Cwh41p_complex ER Glycan trimming I (PAS_chr1-3_0066_ERNG_FLI_NG_sec_Cwh41p_complex)
   2 H2O + PAS_chr1-3_0066_G3M9 => 2 D-Glucose + PAS_chr1-3_0066_G2M9  (endoplasmic reticulum)

2735. PAS_chr1-3_0066_ERNG_FLII_NG_Rot2p_complex ER Glycan trimming II (PAS_chr1-3_0066_ERNG_FLII_NG_sec_Rot2p_complex)
   2 H2O + PAS_chr1-3_0066_G2M9 => 2 D-Glucose + PAS_chr1-3_0066_G1M9  (endoplasmic reticulum)

2736. PAS_chr1-3_0066_ERNG_FLIII_NG_Rot2p_complex ER Glycan trimming III (PAS_chr1-3_0066_ERNG_FLIII_NG_sec_Rot2p_complex)
   2 H2O + PAS_chr1-3_0066_G1M9 => 2 D-Glucose + PAS_chr1-3_0066_M9  (endoplasmic reticulum)

2737. PAS_chr1-3_0066_ERNG_FLIV_NG_Mns1p_complex ER demanosylation I (PAS_chr1-3_0066_ERNG_FLIV_NG_sec_Mns1p_complex)
   2 H2O + PAS_chr1-3_0066_M9 => 2 D-Mannose + PAS_chr1-3_0066_M8  (endoplasmic reticulum)

2738. PAS_chr1-3_0066_M8_COPII_TransM_ERGL1B_sec_Sec12p_Sar1p_Sec23p_Sec24p_Bet1p_Bos1p_complex Pre budding complex forming for soluble proteins (PAS_chr1-3_0066_COPII_TransM_ERGL1B_sec_Sec12p_Sar1p_Sec23p_Sec24p_Bet1p_Bos1p_complex)
   H2O + GTP + PAS_chr1-3_0066_M8 => Phosphate + H+ + GDP + PAS_chr1-3_0066_M8_COP_coated  (endoplasmic reticulum)

2739. PAS_chr1-3_0066_M8_COPII_TransM_ERGL1B_sec_Sec12p_Sar1p_Shl23p_Lst1p_Bet1p_Bos1p_complex Pre budding complex forming for soluble proteins (PAS_chr1-3_0066_COPII_TransM_ERGL1B_sec_Sec12p_Sar1p_Shl23p_Lst1p_Bet1p_Bos1p_complex)
   H2O + GTP + PAS_chr1-3_0066_M8 => Phosphate + H+ + GDP + PAS_chr1-3_0066_M8_COP_coated  (endoplasmic reticulum)

2740. PAS chr1-3 0066 M9 ERAD misfold sec Kar2p complex (PAS_chr1-3_0066_misfold_ERAD_sec_Kar2p_complex)
   21 ATP + 21 H2O + PAS_chr1-3_0066_M9 => 21 ADP + 21 Phosphate + 21 H+ + PAS_chr1-3_0066_M9_misf  (endoplasmic reticulum)

2741. PAS chr1-3 0066 M9 ERAD2B (PAS_chr1-3_0066_ERAD2B)
   PAS_chr1-3_0066_M9_misf => PAS_chr1-3_0066_M9_misf_G1  (endoplasmic reticulum)

2742. PAS_chr1-3_0066_M9_ER demanosylation_s_ERAD3A_sec_Mns1p_complex (PAS_chr1-3_0066_ERAD3A_sec_Mns1p_complex)
   2 H2O + PAS_chr1-3_0066_M9_misf_G1 => 2 D-Mannose + PAS_chr1-3_0066_M9_misf_G2  (endoplasmic reticulum)

2743. PAS_chr1-3_0066_M9_ERNG_FL_NG_Htm1p_Pdi1P complex ER demanosylation (PAS_chr1-3_0066_ERAD4A_sec_Mnl1p_Pdi1p_complex)
   2 H2O + PAS_chr1-3_0066_M9_misf_G2 => 2 D-Mannose + PAS_chr1-3_0066_M9_misf_G3  (endoplasmic reticulum)

2744. PAS chr1-3 0066 M9 GPImisfoldII (PAS_chr1-3_0066_ERAD5B)
   PAS_chr1-3_0066_M9_misf_G3 => PAS_chr1-3_0066_M9_misf_G4  (endoplasmic reticulum)

2745. PAS chr1-3 0066 M9 sec Ubc6p Ubc7p Hrd1p Hrd3p Der1p complex (PAS_chr1-3_0066_ERADM_sec_Ubc6p_Ubc7p_Hrd1p_Hrd3p_Der1p_complex)
   PAS_chr1-3_0066_M9_misf_G4 => PAS_chr1-3_0066_M9_misf_G5  (endoplasmic reticulum)

2746. PAS chr1-3 0066 M9 ERADM2 sec Ubc6p Ubc7p Doa10p complex (PAS_chr1-3_0066_ERADM2_sec_Ubc6p_Ubc7p_Doa10p_complex)
   PAS_chr1-3_0066_M9_misf_G4 => PAS_chr1-3_0066_M9_misf_G5  (endoplasmic reticulum)

2747. PAS chr1-3 0066 M9 cycle accumulation (PAS_chr1-3_0066_cycle_accumulation)
   PAS_chr1-3_0066_M9_misf => PAS_chr1-3_0066_M9_misf2  (endoplasmic reticulum)

2748. PAS chr1-3 0066 M9 cycle accumulation sec acc kar2p complex (PAS_chr1-3_0066_cycle_accumulation_sec_acc_Kar2p_complex)
   210 ATP + 210 H2O + PAS_chr1-3_0066_M9_misf2 => 210 ADP + 210 Phosphate + 210 H+ + PAS_chr1-3_0066_M9_misfolding_acc  (endoplasmic reticulum)

2749. PAS_chr1-3_0138_ERNG_NG_OSTC_complex ER N-glycosylation (PAS_chr1-3_0138_ERNG_NG_sec_OSTC_complex)
   2 (Glc)3(GlcNAc)2(Man)9(PP-Dol)1 + PAS_chr1-3_0138 => 2 Dolichyl phosphate + PAS_chr1-3_0138_G3M9  (endoplasmic reticulum)

2750. PAS_chr1-3_0138_ERNG_FLI_NG_Cwh41p_complex ER Glycan trimming I (PAS_chr1-3_0138_ERNG_FLI_NG_sec_Cwh41p_complex)
   2 H2O + PAS_chr1-3_0138_G3M9 => 2 D-Glucose + PAS_chr1-3_0138_G2M9  (endoplasmic reticulum)

2751. PAS_chr1-3_0138_ERNG_FLII_NG_Rot2p_complex ER Glycan trimming II (PAS_chr1-3_0138_ERNG_FLII_NG_sec_Rot2p_complex)
   2 H2O + PAS_chr1-3_0138_G2M9 => 2 D-Glucose + PAS_chr1-3_0138_G1M9  (endoplasmic reticulum)

2752. PAS_chr1-3_0138_ERNG_FLIII_NG_Rot2p_complex ER Glycan trimming III (PAS_chr1-3_0138_ERNG_FLIII_NG_sec_Rot2p_complex)
   2 H2O + PAS_chr1-3_0138_G1M9 => 2 D-Glucose + PAS_chr1-3_0138_M9  (endoplasmic reticulum)

2753. PAS_chr1-3_0138_ERNG_FLIV_NG_Mns1p_complex ER demanosylation I (PAS_chr1-3_0138_ERNG_FLIV_NG_sec_Mns1p_complex)
   2 H2O + PAS_chr1-3_0138_M9 => 2 D-Mannose + PAS_chr1-3_0138_M8  (endoplasmic reticulum)

2754. PAS_chr1-3_0138_M8_COPII_TransM_ERGL1B_sec_Sec12p_Sar1p_Sec23p_Sec24p_Bet1p_Bos1p_complex Pre budding complex forming for soluble proteins (PAS_chr1-3_0138_COPII_TransM_ERGL1B_sec_Sec12p_Sar1p_Sec23p_Sec24p_Bet1p_Bos1p_complex)
   H2O + GTP + PAS_chr1-3_0138_M8 => Phosphate + H+ + GDP + PAS_chr1-3_0138_M8_COP_coated  (endoplasmic reticulum)

2755. PAS_chr1-3_0138_M8_COPII_TransM_ERGL1B_sec_Sec12p_Sar1p_Shl23p_Lst1p_Bet1p_Bos1p_complex Pre budding complex forming for soluble proteins (PAS_chr1-3_0138_COPII_TransM_ERGL1B_sec_Sec12p_Sar1p_Shl23p_Lst1p_Bet1p_Bos1p_complex)
   H2O + GTP + PAS_chr1-3_0138_M8 => Phosphate + H+ + GDP + PAS_chr1-3_0138_M8_COP_coated  (endoplasmic reticulum)

2756. PAS chr1-3 0138 M9 ERAD misfold sec Kar2p complex (PAS_chr1-3_0138_misfold_ERAD_sec_Kar2p_complex)
   10 ATP + 10 H2O + PAS_chr1-3_0138_M9 => 10 ADP + 10 Phosphate + 10 H+ + PAS_chr1-3_0138_M9_misf  (endoplasmic reticulum)

2757. PAS chr1-3 0138 M9 ERAD2B (PAS_chr1-3_0138_ERAD2B)
   PAS_chr1-3_0138_M9_misf => PAS_chr1-3_0138_M9_misf_G1  (endoplasmic reticulum)

2758. PAS_chr1-3_0138_M9_ER demanosylation_s_ERAD3A_sec_Mns1p_complex (PAS_chr1-3_0138_ERAD3A_sec_Mns1p_complex)
   2 H2O + PAS_chr1-3_0138_M9_misf_G1 => 2 D-Mannose + PAS_chr1-3_0138_M9_misf_G2  (endoplasmic reticulum)

2759. PAS_chr1-3_0138_M9_ERNG_FL_NG_Htm1p_Pdi1P complex ER demanosylation (PAS_chr1-3_0138_ERAD4A_sec_Mnl1p_Pdi1p_complex)
   2 H2O + PAS_chr1-3_0138_M9_misf_G2 => 2 D-Mannose + PAS_chr1-3_0138_M9_misf_G3  (endoplasmic reticulum)

2760. PAS chr1-3 0138 M9 GPImisfoldII (PAS_chr1-3_0138_ERAD5B)
   PAS_chr1-3_0138_M9_misf_G3 => PAS_chr1-3_0138_M9_misf_G4  (endoplasmic reticulum)

2761. PAS_chr1-3_0138_M9_Survaliancecplx formation of misfoled protein_Yos9p_Hrd3p_Hrd1p_Usa1p_Der1p (PAS_chr1-3_0138_ERADL_sec_Ubc6p_Ubc7p_Yos9p_Hrd1p_Hrd3p_Der1p_Usa1p_complex)
   PAS_chr1-3_0138_M9_misf_G4 => PAS_chr1-3_0138_M9_misf_G5  (endoplasmic reticulum)

2762. PAS chr1-3 0138 M9 cycle accumulation (PAS_chr1-3_0138_cycle_accumulation)
   PAS_chr1-3_0138_M9_misf => PAS_chr1-3_0138_M9_misf2  (endoplasmic reticulum)

2763. PAS chr1-3 0138 M9 cycle accumulation sec acc kar2p complex (PAS_chr1-3_0138_cycle_accumulation_sec_acc_Kar2p_complex)
   100 ATP + 100 H2O + PAS_chr1-3_0138_M9_misf2 => 100 ADP + 100 Phosphate + 100 H+ + PAS_chr1-3_0138_M9_misfolding_acc  (endoplasmic reticulum)

2764. PAS_chr1-3_0153_ERNG_NG_OSTC_complex ER N-glycosylation (PAS_chr1-3_0153_ERNG_NG_sec_OSTC_complex)
   2 (Glc)3(GlcNAc)2(Man)9(PP-Dol)1 + PAS_chr1-3_0153 => 2 Dolichyl phosphate + PAS_chr1-3_0153_G3M9  (endoplasmic reticulum)

2765. PAS_chr1-3_0153_ERNG_FLI_NG_Cwh41p_complex ER Glycan trimming I (PAS_chr1-3_0153_ERNG_FLI_NG_sec_Cwh41p_complex)
   2 H2O + PAS_chr1-3_0153_G3M9 => 2 D-Glucose + PAS_chr1-3_0153_G2M9  (endoplasmic reticulum)

2766. PAS_chr1-3_0153_ERNG_FLII_NG_Rot2p_complex ER Glycan trimming II (PAS_chr1-3_0153_ERNG_FLII_NG_sec_Rot2p_complex)
   2 H2O + PAS_chr1-3_0153_G2M9 => 2 D-Glucose + PAS_chr1-3_0153_G1M9  (endoplasmic reticulum)

2767. PAS_chr1-3_0153_ERNG_FLIII_NG_Rot2p_complex ER Glycan trimming III (PAS_chr1-3_0153_ERNG_FLIII_NG_sec_Rot2p_complex)
   2 H2O + PAS_chr1-3_0153_G1M9 => 2 D-Glucose + PAS_chr1-3_0153_M9  (endoplasmic reticulum)

2768. PAS_chr1-3_0153_ERNG_FLIV_NG_Mns1p_complex ER demanosylation I (PAS_chr1-3_0153_ERNG_FLIV_NG_sec_Mns1p_complex)
   2 H2O + PAS_chr1-3_0153_M9 => 2 D-Mannose + PAS_chr1-3_0153_M8  (endoplasmic reticulum)

2769. PAS_chr1-3_0153_M8_COPII_TransM_ERGL1B_sec_Sec12p_Sar1p_Sec23p_Sec24p_Bet1p_Bos1p_complex Pre budding complex forming for soluble proteins (PAS_chr1-3_0153_COPII_TransM_ERGL1B_sec_Sec12p_Sar1p_Sec23p_Sec24p_Bet1p_Bos1p_complex)
   H2O + GTP + PAS_chr1-3_0153_M8 => Phosphate + H+ + GDP + PAS_chr1-3_0153_M8_COP_coated  (endoplasmic reticulum)

2770. PAS_chr1-3_0153_M8_COPII_TransM_ERGL1B_sec_Sec12p_Sar1p_Shl23p_Lst1p_Bet1p_Bos1p_complex Pre budding complex forming for soluble proteins (PAS_chr1-3_0153_COPII_TransM_ERGL1B_sec_Sec12p_Sar1p_Shl23p_Lst1p_Bet1p_Bos1p_complex)
   H2O + GTP + PAS_chr1-3_0153_M8 => Phosphate + H+ + GDP + PAS_chr1-3_0153_M8_COP_coated  (endoplasmic reticulum)

2771. PAS chr1-3 0153 M9 ERAD misfold sec Kar2p complex (PAS_chr1-3_0153_misfold_ERAD_sec_Kar2p_complex)
   13 ATP + 13 H2O + PAS_chr1-3_0153_M9 => 13 ADP + 13 Phosphate + 13 H+ + PAS_chr1-3_0153_M9_misf  (endoplasmic reticulum)

2772. PAS chr1-3 0153 M9 ERAD2B (PAS_chr1-3_0153_ERAD2B)
   PAS_chr1-3_0153_M9_misf => PAS_chr1-3_0153_M9_misf_G1  (endoplasmic reticulum)

2773. PAS_chr1-3_0153_M9_ER demanosylation_s_ERAD3A_sec_Mns1p_complex (PAS_chr1-3_0153_ERAD3A_sec_Mns1p_complex)
   2 H2O + PAS_chr1-3_0153_M9_misf_G1 => 2 D-Mannose + PAS_chr1-3_0153_M9_misf_G2  (endoplasmic reticulum)

2774. PAS_chr1-3_0153_M9_ERNG_FL_NG_Htm1p_Pdi1P complex ER demanosylation (PAS_chr1-3_0153_ERAD4A_sec_Mnl1p_Pdi1p_complex)
   2 H2O + PAS_chr1-3_0153_M9_misf_G2 => 2 D-Mannose + PAS_chr1-3_0153_M9_misf_G3  (endoplasmic reticulum)

2775. PAS chr1-3 0153 M9 GPImisfoldII (PAS_chr1-3_0153_ERAD5B)
   PAS_chr1-3_0153_M9_misf_G3 => PAS_chr1-3_0153_M9_misf_G4  (endoplasmic reticulum)

2776. PAS chr1-3 0153 M9 sec Ubc6p Ubc7p Hrd1p Hrd3p Der1p complex (PAS_chr1-3_0153_ERADM_sec_Ubc6p_Ubc7p_Hrd1p_Hrd3p_Der1p_complex)
   PAS_chr1-3_0153_M9_misf_G4 => PAS_chr1-3_0153_M9_misf_G5  (endoplasmic reticulum)

2777. PAS chr1-3 0153 M9 ERADM2 sec Ubc6p Ubc7p Doa10p complex (PAS_chr1-3_0153_ERADM2_sec_Ubc6p_Ubc7p_Doa10p_complex)
   PAS_chr1-3_0153_M9_misf_G4 => PAS_chr1-3_0153_M9_misf_G5  (endoplasmic reticulum)

2778. PAS chr1-3 0153 M9 cycle accumulation (PAS_chr1-3_0153_cycle_accumulation)
   PAS_chr1-3_0153_M9_misf => PAS_chr1-3_0153_M9_misf2  (endoplasmic reticulum)

2779. PAS chr1-3 0153 M9 cycle accumulation sec acc kar2p complex (PAS_chr1-3_0153_cycle_accumulation_sec_acc_Kar2p_complex)
   130 ATP + 130 H2O + PAS_chr1-3_0153_M9_misf2 => 130 ADP + 130 Phosphate + 130 H+ + PAS_chr1-3_0153_M9_misfolding_acc  (endoplasmic reticulum)

2780. PAS_chr1-3_0156_OG_M1_ERNG_NG_OSTC_complex ER N-glycosylation (PAS_chr1-3_0156_ERNG_NG_sec_OSTC_complex)
   (Glc)3(GlcNAc)2(Man)9(PP-Dol)1 + PAS_chr1-3_0156_OG_M1 => Dolichyl phosphate + PAS_chr1-3_0156_OG_M1_G3M9  (endoplasmic reticulum)

2781. PAS_chr1-3_0156_OG_M1_ERNG_FLI_NG_Cwh41p_complex ER Glycan trimming I (PAS_chr1-3_0156_ERNG_FLI_NG_sec_Cwh41p_complex)
   H2O + PAS_chr1-3_0156_OG_M1_G3M9 => D-Glucose + PAS_chr1-3_0156_OG_M1_G2M9  (endoplasmic reticulum)

2782. PAS_chr1-3_0156_OG_M1_ERNG_FLII_NG_Rot2p_complex ER Glycan trimming II (PAS_chr1-3_0156_ERNG_FLII_NG_sec_Rot2p_complex)
   H2O + PAS_chr1-3_0156_OG_M1_G2M9 => D-Glucose + PAS_chr1-3_0156_OG_M1_G1M9  (endoplasmic reticulum)

2783. PAS_chr1-3_0156_OG_M1_ERNG_FLIII_NG_Rot2p_complex ER Glycan trimming III (PAS_chr1-3_0156_ERNG_FLIII_NG_sec_Rot2p_complex)
   H2O + PAS_chr1-3_0156_OG_M1_G1M9 => D-Glucose + PAS_chr1-3_0156_OG_M1_M9  (endoplasmic reticulum)

2784. PAS_chr1-3_0156_OG_M1_ERNG_FLIV_NG_Mns1p_complex ER demanosylation I (PAS_chr1-3_0156_ERNG_FLIV_NG_sec_Mns1p_complex)
   H2O + PAS_chr1-3_0156_OG_M1_M9 => D-Mannose + PAS_chr1-3_0156_OG_M1_M8  (endoplasmic reticulum)

2785. PAS_chr1-3_0156_OG_M1_M8_COPII_TransM_ERGL1B_sec_Sec12p_Sar1p_Sec23p_Sec24p_Bet1p_Bos1p_complex Pre budding complex forming for soluble proteins (PAS_chr1-3_0156_COPII_TransM_ERGL1B_sec_Sec12p_Sar1p_Sec23p_Sec24p_Bet1p_Bos1p_complex)
   H2O + GTP + PAS_chr1-3_0156_OG_M1_M8 => Phosphate + H+ + GDP + PAS_chr1-3_0156_OG_M1_M8_COP_coated  (endoplasmic reticulum)

2786. PAS_chr1-3_0156_OG_M1_M8_COPII_TransM_ERGL1B_sec_Sec12p_Sar1p_Shl23p_Lst1p_Bet1p_Bos1p_complex Pre budding complex forming for soluble proteins (PAS_chr1-3_0156_COPII_TransM_ERGL1B_sec_Sec12p_Sar1p_Shl23p_Lst1p_Bet1p_Bos1p_complex)
   H2O + GTP + PAS_chr1-3_0156_OG_M1_M8 => Phosphate + H+ + GDP + PAS_chr1-3_0156_OG_M1_M8_COP_coated  (endoplasmic reticulum)

2787. PAS chr1-3 0156 OG M1 M9 ERAD misfold sec Kar2p complex (PAS_chr1-3_0156_misfold_ERAD_sec_Kar2p_complex)
   7 ATP + 7 H2O + PAS_chr1-3_0156_OG_M1_M9 => 7 ADP + 7 Phosphate + 7 H+ + PAS_chr1-3_0156_OG_M1_M9_misf  (endoplasmic reticulum)